147206.0 (lanl/friendlyNets): Pyruvate metabolism
Organism: Collinsella stercoris
6 reactions and 9 genes.
The model file names no subsystems; reactions are grouped by the subsystem or pathway that their identifiers have in BiGG, VMH, KEGG or MetaCyc, so a group may be only a fragment of its pathway.

1. phosphate:oxaloacetate carboxy-lyase (adding phosphate;phosphoenolpyruvate-forming), EC 4.1.1.31
   Phosphate + Oxaloacetate + H+ <=> H2O + CO2 + Phosphoenolpyruvate  (cytosol)
   Genes: WP_227917924.1

2. oxaloacetate carboxy-lyase (pyruvate-forming), EC 1.1.1.38, 1.1.1.40, 4.1.1.112
   Oxaloacetate + H+ => CO2 + Pyruvate  (cytosol)
   Genes: NQ498_RS00430 or NQ498_RS00440

3. (R)-Lactate:NAD+ oxidoreductase, EC 1.1.1.28
   NAD + D-Lactate <=> NADH + Pyruvate + H+  (cytosol)
   Genes: NQ498_RS08195

4. Acetyl phosphate phosphohydrolase, EC 3.6.1.7
   H2O + Acetylphosphate => Phosphate + Acetate + H+  (cytosol)
   Genes: NQ498_RS02835 or NQ498_RS07865

5. Acetyl-CoA:formate C-acetyltransferase, EC 2.3.1.54
   Acetyl-CoA + Formate => CoA + Pyruvate  (cytosol)
   Genes: pflB or grcA3

6. (R)-S-Lactoylglutathione methylglyoxal-lyase (isomerizing), EC 4.4.1.5
   (R)-S-Lactoylglutathione <=> GSH + 2-Oxopropanal  (cytosol)
   Genes: WP_040361490.1